A KEGG organism pathway
Organism: Falco cherrug (Saker falcon) (Eukaryotes > Animals > Birds > Falconiformes)
Genes are placed on KEGG's reference pathway by orthology. The organism may not use every step.

## Reaction sequence 1
Step 1: ADP => dADP. dADP + Thioredoxin disulfide + H2O <=> Thioredoxin + ADP (R02017, EC 1.17.4.1). Catalysed by ribonucleoside-diphosphate reductase subunit M1: RRM1 (102046747); ribonucleoside-diphosphate reductase subunit M2: RRM2B (102054305), RRM2 (102056241).
Step 2: dADP <=> dATP. ATP + dADP <=> ADP + dATP (R01137, EC 2.7.4.6). Catalysed by nucleoside-diphosphate kinase: NME7 (102048061), NME4 (102049578), NME3 (102052304), 102052517, NME6 (106631445); adenylate/nucleoside-diphosphate kinase: AK9 (102051450).
Step 3: New starting compound: GDP => dGDP. dGDP + Thioredoxin disulfide + H2O <=> GDP + Thioredoxin (R02019, EC 1.17.4.1). Catalysed by ribonucleoside-diphosphate reductase subunit M1: RRM1; ribonucleoside-diphosphate reductase subunit M2: RRM2B, RRM2.
Step 4: dGDP <=> dGTP. ATP + dGDP <=> ADP + dGTP (R01857, EC 2.7.4.6). Catalysed by nucleoside-diphosphate kinase: NME7, NME4, NME3, 102052517, NME6; adenylate/nucleoside-diphosphate kinase: AK9.
Step 5: New starting compound: CDP => dCDP. dCDP + Thioredoxin disulfide + H2O <=> Thioredoxin + CDP (R02024, EC 1.17.4.1). Catalysed by ribonucleoside-diphosphate reductase subunit M1: RRM1; ribonucleoside-diphosphate reductase subunit M2: RRM2B, RRM2.
Step 6: dCDP <=> dCTP. ATP + dCDP <=> ADP + dCTP (R02326, EC 2.7.4.6). Catalysed by nucleoside-diphosphate kinase: NME7, NME4, NME3, 102052517, NME6; adenylate/nucleoside-diphosphate kinase: AK9.
Step 7: New starting compound: UDP <=> dUDP. dUDP + Thioredoxin disulfide + H2O <=> Thioredoxin + UDP (R02018, EC 1.17.4.1). Catalysed by ribonucleoside-diphosphate reductase subunit M1: RRM1; ribonucleoside-diphosphate reductase subunit M2: RRM2B, RRM2.
Step 8: dUDP <=> dUTP. ATP + dUDP <=> ADP + dUTP (R02331, EC 2.7.4.6). Catalysed by nucleoside-diphosphate kinase: NME7, NME4, NME3, 102052517, NME6; adenylate/nucleoside-diphosphate kinase: AK9.

## Reaction sequence 2
Step 1: AMP => IMP. AMP + H2O <=> IMP + Ammonia (R00181, EC 3.5.4.6). Catalysed by AMP deaminase: AMPD3 (102046952), AMPD1 (102054655), AMPD2 (102056466).
Step 2: IMP => Inosine. IMP + H2O <=> Inosine + Orthophosphate (R01126, EC 3.1.3.5). Catalysed by 5'-nucleotidase: 102050433, NT5C2 (102051418), NT5C1B (102051785), NT5C1A (102053095), NT5M (102053858), 102054275, NT5C (102056351); 5'-nucleotidase: NT5E (102050669).
Step 3: From the substrate of step 1: AMP => Adenosine. AMP + H2O <=> Adenosine + Orthophosphate (R00183, EC 3.1.3.5). Catalysed by 5'-nucleotidase: 102050433, NT5C2, NT5C1B, NT5C1A, NT5M, 102054275, NT5C; 5'-nucleotidase: NT5E.
Step 4: Adenosine => Inosine. Adenosine + H2O <=> Inosine + Ammonia (R01560, EC 3.5.4.4). Catalysed by adenosine deaminase: ADA (102054572); purine-nucleoside/S-methyl-5'-thioadenosine phosphorylase / adenosine deaminase: LACC1 (102049964); adenosine deaminase CECR1: ADA2 (102047974).
Step 5: Inosine <=> Hypoxanthine. Inosine + Orthophosphate <=> Hypoxanthine + alpha-D-Ribose 1-phosphate (R01863, EC 2.4.2.1). Catalysed by purine-nucleoside phosphorylase: PNP (102045698); purine-nucleoside/S-methyl-5'-thioadenosine phosphorylase / adenosine deaminase: LACC1.
Step 6: Hypoxanthine => Xanthine. Hypoxanthine + NAD+ + H2O <=> Xanthine + NADH + H+ (R01768, EC 1.17.1.4). Catalysed by xanthine dehydrogenase/oxidase: XDH (102052812). Alternatively: Hypoxanthine + Oxygen + H2O <=> Xanthine + Hydrogen peroxide (R01769, EC 1.17.3.2). Catalysed by xanthine dehydrogenase/oxidase: XDH.
Step 7: Xanthine => Urate. Xanthine + NAD+ + H2O <=> Urate + NADH + H+ (R02103, EC 1.17.1.4). Catalysed by xanthine dehydrogenase/oxidase: XDH. Alternatively: Xanthine + H2O + Oxygen <=> Urate + Hydrogen peroxide (R02107, EC 1.17.3.2). Catalysed by xanthine dehydrogenase/oxidase: XDH.

## Reaction sequence 3
Step 1: UDP <=> dUDP. Reaction R02018 (RRM1, RRM2B, RRM2), as in step 7 of reaction sequence 1.
Step 2: dUDP <=> dUTP. Reaction R02331 (NME7, NME4, NME3, 102052517, NME6, AK9), as in step 8 of reaction sequence 1.
Step 3: dUTP => dUMP. dUTP + H2O <=> dUMP + Diphosphate (R02100, EC 3.6.1.23). Catalysed by dUTP diphosphatase: DUT (102059606).
Step 4: dUMP => dTMP. dUMP + 5,10-Methylenetetrahydrofolate <=> Dihydrofolate + dTMP (R02101, EC 2.1.1.45). Catalysed by thymidylate synthase: TYMS (102052458).
Step 5: dTMP => dTDP. ATP + dTMP <=> ADP + dTDP (R02094, EC 2.7.4.9). Catalysed by dTMP kinase: DTYMK (106631030).
Step 6: dTDP <=> dTTP. ATP + dTDP <=> ADP + dTTP (R02093, EC 2.7.4.6). Catalysed by nucleoside-diphosphate kinase: NME7, NME4, NME3, 102052517, NME6; adenylate/nucleoside-diphosphate kinase: AK9.

## Reaction sequence 4
Step 1: IMP => N6-(1,2-Dicarboxyethyl)-AMP. GTP + IMP + L-Aspartate <=> GDP + Orthophosphate + N6-(1,2-Dicarboxyethyl)-AMP (R01135, EC 6.3.4.4). Catalysed by adenylosuccinate synthase: ADSS2 (102058027), ADSS1 (106630952).
Step 2: N6-(1,2-Dicarboxyethyl)-AMP => AMP. N6-(1,2-Dicarboxyethyl)-AMP <=> Fumarate + AMP (R01083, EC 4.3.2.2). Catalysed by adenylosuccinate lyase: ADSL (102049499).
Step 3: AMP <=> ADP. ATP + AMP <=> 2 ADP (R00127, EC 2.7.4.3). Catalysed by adenylate kinase: AK7 (102046310), AK4 (102051533), AK2 (102053268), AK5 (102053341), AK1 (102053999), AK8 (102057314); adenylate kinase: AK6 (102048219); adenylate/nucleoside-diphosphate kinase: AK9. Alternatively: Nucleoside triphosphate + AMP <=> NDP + ADP (R00333, EC 2.7.4.10). Catalysed by nucleoside-triphosphate--adenylate kinase: AK3 (102051291).
Step 4: ADP <=> ATP. ATP + NDP <=> ADP + Nucleoside triphosphate (R00331, EC 2.7.4.6). Catalysed by nucleoside-diphosphate kinase: NME7, NME4, NME3, 102052517, NME6; adenylate/nucleoside-diphosphate kinase: AK9.

## Reaction sequence 5
Step 1: IMP => Xanthosine 5'-phosphate. IMP + NAD+ + H2O <=> Xanthosine 5'-phosphate + NADH + H+ (R01130, EC 1.1.1.205). Catalysed by IMP dehydrogenase: IMPDH2 (102047666), IMPDH1 (102048907).
Step 2: Xanthosine 5'-phosphate => GMP. ATP + Xanthosine 5'-phosphate + Ammonia <=> AMP + Diphosphate + GMP (R01230, EC 6.3.5.2). Catalysed by GMP synthase (glutamine-hydrolysing): GMPS (102049417). Alternatively: ATP + Xanthosine 5'-phosphate + L-Glutamine + H2O <=> AMP + Diphosphate + GMP + L-Glutamate (R01231, EC 6.3.5.2). Catalysed by GMP synthase (glutamine-hydrolysing): GMPS.
Step 3: GMP <=> GDP. ATP + GMP <=> ADP + GDP (R00332, EC 2.7.4.8). Catalysed by guanylate kinase: GUK1 (102052845).
Step 4: GDP <=> GTP. ATP + GDP <=> ADP + GTP (R00330, EC 2.7.4.6). Catalysed by nucleoside-diphosphate kinase: NME7, NME4, NME3, 102052517, NME6; adenylate/nucleoside-diphosphate kinase: AK9.

## Reaction sequence 6
Step 1: UMP <=> UDP. ATP + UMP <=> ADP + UDP (R00158, EC 2.7.4.14). Catalysed by UMP-CMP kinase: CMPK1 (102050231); UMP-CMP kinase 2, mitochondrial: CMPK2 (102055054).
Step 2: UDP <=> UTP. ATP + UDP <=> ADP + UTP (R00156, EC 2.7.4.6). Catalysed by nucleoside-diphosphate kinase: NME7, NME4, NME3, 102052517, NME6; adenylate/nucleoside-diphosphate kinase: AK9.
Step 3: UTP => CTP. ATP + UTP + Ammonia <=> ADP + Orthophosphate + CTP (R00571, EC 6.3.4.2). Catalysed by CTP synthase: CTPS2 (102046780), CTPS1 (102060186). Alternatively: ATP + UTP + L-Glutamine + H2O <=> ADP + Orthophosphate + CTP + L-Glutamate (R00573, EC 6.3.4.2). Catalysed by CTP synthase: CTPS2, CTPS1.
Step 4: CTP <=> CDP. ATP + CDP <=> ADP + CTP (R00570, EC 2.7.4.6). Catalysed by nucleoside-diphosphate kinase: NME7, NME4, NME3, 102052517, NME6; adenylate/nucleoside-diphosphate kinase: AK9.

## Reaction sequence 7
Step 1: GMP => Guanosine. GMP + H2O <=> Guanosine + Orthophosphate (R01227, EC 3.1.3.5). Catalysed by 5'-nucleotidase: 102050433, NT5C2, NT5C1B, NT5C1A, NT5M, 102054275, NT5C; 5'-nucleotidase: NT5E.
Step 2: Guanosine <=> Guanine. Guanosine + Orthophosphate <=> Guanine + alpha-D-Ribose 1-phosphate (R02147, EC 2.4.2.1). Catalysed by purine-nucleoside phosphorylase: PNP; purine-nucleoside/S-methyl-5'-thioadenosine phosphorylase / adenosine deaminase: LACC1.
Step 3: Guanine => Xanthine. Guanine + H2O <=> Xanthine + Ammonia (R01676, EC 3.5.4.3). Catalysed by guanine deaminase: GDA (102048070).
Step 4: Xanthine => Urate. Reaction R02103 (XDH), as in step 7 of reaction sequence 2. Alternatively: Reaction R02107 (XDH), as in step 7 of reaction sequence 2.

## Further reactions
* ADP => AMP. ADP + H2O <=> AMP + Orthophosphate (R00122, EC 3.6.1.5). Catalysed by apyrase: 102048208, ENTPD8 (102048554), ENTPD3 (102054936), ENTPD1 (106630880), 114016622.
* Hypoxanthine => IMP. IMP + Diphosphate <=> Hypoxanthine + 5-Phospho-alpha-D-ribose 1-diphosphate (R01132, EC 2.4.2.8). Catalysed by hypoxanthine phosphoribosyltransferase: HPRT1 (102050215), 102057774.
* GDP => GMP. GDP + H2O <=> GMP + Orthophosphate (R00328, EC 3.6.1.5, 3.6.1.6). Catalysed by apyrase: 102048208, ENTPD8, ENTPD3, ENTPD1, 114016622; ectonucleoside triphosphate diphosphohydrolase 5/6: ENTPD6 (102047237), ENTPD5 (102056974); soluble calcium-activated nucleotidase 1: CANT1 (102057968); ectonucleoside triphosphate diphosphohydrolase 4: ENTPD4 (102058083).
* GMP => IMP. IMP + Ammonia + NADP+ <=> GMP + NADPH + H+ (R01134, EC 1.7.1.7). Catalysed by GMP reductase: GMPR (102049973).
* Deoxyguanosine => dGMP. ATP + Deoxyguanosine <=> ADP + dGMP (R01967, EC 2.7.1.113). Catalysed by deoxycitidine/deoxyadenosine/deoxyguanosine kinase: 102055990, DCK (102056086); deoxyguanosine kinase: DGUOK (102056887).
* dGMP => Deoxyguanosine. dGMP + H2O <=> Deoxyguanosine + Orthophosphate (R01968, EC 3.1.3.5, 3.1.3.89). Catalysed by 5'-nucleotidase: 102050433, NT5C2, NT5C1B, NT5C1A, NT5M, 102054275, NT5C; 5'-deoxynucleotidase: HDDC2 (102056679); 5'-nucleotidase: NT5E.
* Deoxyguanosine <=> Guanine. Deoxyguanosine + Orthophosphate <=> Guanine + 2-Deoxy-D-ribose 1-phosphate (R01969, EC 2.4.2.1). Catalysed by purine-nucleoside phosphorylase: PNP.
* Guanine => GMP. GMP + Diphosphate <=> Guanine + 5-Phospho-alpha-D-ribose 1-diphosphate (R01229, EC 2.4.2.8). Catalysed by hypoxanthine phosphoribosyltransferase: HPRT1, 102057774.
* dGMP <=> dGDP. ATP + dGMP <=> ADP + dGDP (R02090, EC 2.7.4.8). Catalysed by guanylate kinase: GUK1.
* CDP => CMP. CDP + H2O <=> CMP + Orthophosphate (R00514, EC 3.6.1.5). Catalysed by apyrase: 102048208, ENTPD8, ENTPD3, ENTPD1, 114016622.
* UMP => Uridine. UMP + H2O <=> Uridine + Orthophosphate (R00963, EC 3.1.3.5). Catalysed by 5'-nucleotidase: 102050433, NT5C2, NT5C1B, NT5C1A, NT5M, 102054275, NT5C; 5'-nucleotidase: NT5E.
* Uridine => UMP. ATP + Uridine <=> ADP + UMP (R00964, EC 2.7.1.48). Catalysed by uridine kinase: UCK2 (102049867), 102054658, UCK1 (102058505), UCKL1 (102059986).
* Uridine => UMP. GTP + Uridine <=> GDP + UMP (R00968, EC 2.7.1.48). Catalysed by uridine kinase: UCK2, 102054658, UCK1, UCKL1.
* Uridine <=> Uracil. Uridine + Orthophosphate <=> Uracil + alpha-D-Ribose 1-phosphate (R01876, EC 2.4.2.3). Catalysed by uridine phosphorylase: UPP1 (102046983), UPP2 (102055231).
* CMP => Cytidine. CMP + H2O <=> Cytidine + Orthophosphate (R00511, EC 3.1.3.5, 3.1.3.91). Catalysed by 5'-nucleotidase: 102050433, NT5C2, NT5C1B, NT5C1A, NT5M, 102054275, NT5C; 5'-nucleotidase: NT5E; 7-methylguanosine nucleotidase: NT5C3B (102052433), NT5C3A (102054185).
* Cytidine => CMP. ATP + Cytidine <=> ADP + CMP (R00513, EC 2.7.1.48). Catalysed by uridine kinase: UCK2, 102054658, UCK1, UCKL1.
* CMP <=> CDP. ATP + CMP <=> ADP + CDP (R00512, EC 2.7.4.14). Catalysed by UMP-CMP kinase: CMPK1; UMP-CMP kinase 2, mitochondrial: CMPK2.
* Cytidine => CMP. GTP + Cytidine <=> GDP + CMP (R00517, EC 2.7.1.48). Catalysed by uridine kinase: UCK2, 102054658, UCK1, UCKL1.
* Cytidine => Uridine. Cytidine + H2O <=> Uridine + Ammonia (R01878, EC 3.5.4.5). Catalysed by cytidine deaminase: CDA (102051383).
* dCMP => dUMP. dCMP + H2O <=> dUMP + Ammonia (R01663, EC 3.5.4.12). Catalysed by dCMP deaminase: DCTD (102057428).
* dUMP => dUDP. ATP + dUMP <=> ADP + dUDP (R02098, EC 2.7.4.9). Catalysed by dTMP kinase: DTYMK.
* dUMP => Deoxyuridine. dUMP + H2O <=> Deoxyuridine + Orthophosphate (R02102, EC 3.1.3.5, 3.1.3.89). Catalysed by 5'-nucleotidase: 102050433, NT5C2, NT5C1B, NT5C1A, NT5M, 102054275, NT5C; 5'-deoxynucleotidase: HDDC2; 5'-nucleotidase: NT5E.
* Deoxyuridine => dUMP. ATP + Deoxyuridine <=> ADP + dUMP (R02099, EC 2.7.1.21). Catalysed by thymidine kinase: TK1 (102052420), TK2 (102057327).
* dCMP => Deoxycytidine. dCMP + H2O <=> Deoxycytidine + Orthophosphate (R01664, EC 3.1.3.5, 3.1.3.89). Catalysed by 5'-nucleotidase: 102050433, NT5C2, NT5C1B, NT5C1A, NT5M, 102054275, NT5C; 5'-deoxynucleotidase: HDDC2; 5'-nucleotidase: NT5E.
* Deoxycytidine => dCMP. ATP + Deoxycytidine <=> ADP + dCMP (R01666, EC 2.7.1.74). Catalysed by deoxycitidine/deoxyadenosine/deoxyguanosine kinase: 102055990, DCK.
* dCMP <=> dCDP. ATP + dCMP <=> ADP + dCDP (R01665, EC 2.7.4.14). Catalysed by UMP-CMP kinase: CMPK1; UMP-CMP kinase 2, mitochondrial: CMPK2.
* Deoxycytidine => Deoxyuridine. Deoxycytidine + H2O <=> Deoxyuridine + Ammonia (R02485, EC 3.5.4.5). Catalysed by cytidine deaminase: CDA.
* dTMP => Thymidine. dTMP + H2O <=> Thymidine + Orthophosphate (R01569, EC 3.1.3.5, 3.1.3.89). Catalysed by 5'-nucleotidase: 102050433, NT5C2, NT5C1B, NT5C1A, NT5M, 102054275, NT5C; 5'-deoxynucleotidase: HDDC2; 5'-nucleotidase: NT5E.
* Thymidine => dTMP. ATP + Thymidine <=> ADP + dTMP (R01567, EC 2.7.1.21). Catalysed by thymidine kinase: TK1, TK2.
* dTDP => dTMP. dTDP + H2O <=> dTMP + Orthophosphate (R02092, EC 3.6.1.5). Catalysed by apyrase: 102048208, ENTPD8, ENTPD3, ENTPD1, 114016622.
* dTTP => dTDP. dTTP + H2O <=> dTDP + Orthophosphate (R02095, EC 3.6.1.5). Catalysed by apyrase: 102048208, ENTPD8, ENTPD3, ENTPD1, 114016622.
* dTTP => dTMP. dTTP + H2O <=> dTMP + Diphosphate (R11323, EC 3.6.1.9, 3.6.1.-). Catalysed by ectonucleotide pyrophosphatase/phosphodiesterase family member 1/3: ENPP3 (102054192), ENPP1 (102058405); putative bifunctional nucleoside triphosphate pyrophosphatase / methyltransferase: ASMTL (102056953).
* Adenosine <=> AMP. ATP + Adenosine <=> ADP + AMP (R00185, EC 2.7.1.20). Catalysed by adenosine kinase: ADK (102056435).
* Adenosine <=> Adenine. Adenosine + Orthophosphate <=> Adenine + alpha-D-Ribose 1-phosphate (R01561, EC 2.4.2.1). Catalysed by purine-nucleoside phosphorylase: PNP; purine-nucleoside/S-methyl-5'-thioadenosine phosphorylase / adenosine deaminase: LACC1.
* Xanthine => Xanthosine 5'-phosphate. Xanthosine 5'-phosphate + Diphosphate <=> Xanthine + 5-Phospho-alpha-D-ribose 1-diphosphate (R02142, EC 2.4.2.8). Catalysed by hypoxanthine phosphoribosyltransferase: HPRT1, 102057774.
* Xanthosine 5'-phosphate => Xanthosine. Xanthosine 5'-phosphate + H2O <=> Xanthosine + Orthophosphate (R02719, EC 3.1.3.5). Catalysed by 5'-nucleotidase: 102050433, NT5C2, NT5C1B, NT5C1A, NT5M, 102054275, NT5C; 5'-nucleotidase: NT5E.
* Xanthosine <=> Xanthine. Xanthosine + Orthophosphate <=> Xanthine + alpha-D-Ribose 1-phosphate (R02297, EC 2.4.2.1). Catalysed by purine-nucleoside phosphorylase: PNP.
* ATP => ADP. ATP + H2O <=> ADP + Orthophosphate (R00086, EC 3.6.1.15, 3.6.1.5, 3.6.1.-). Catalysed by adenosinetriphosphatase: ENTPD2 (102059413); apyrase: 102048208, ENTPD8, ENTPD3, ENTPD1, 114016622; nucleoside-triphosphatase: NTPCR (102052088).
* ATP => AMP. ATP + H2O <=> AMP + Diphosphate (R00087, EC 3.6.1.9). Catalysed by ectonucleotide pyrophosphatase/phosphodiesterase family member 1/3: ENPP3, ENPP1.
* GTP => GDP. GTP + H2O <=> GDP + Orthophosphate (R00335, EC 3.6.1.5). Catalysed by apyrase: 102048208, ENTPD8, ENTPD3, ENTPD1, 114016622.
* GTP => GMP. GTP + H2O <=> GMP + Diphosphate (R00426, EC 3.6.1.9). Catalysed by ectonucleotide pyrophosphatase/phosphodiesterase family member 1/3: ENPP3, ENPP1.
* UTP => UDP. UTP + H2O <=> UDP + Orthophosphate (R00159, EC 3.6.1.5). Catalysed by apyrase: 102048208, ENTPD8, ENTPD3, ENTPD1, 114016622.
* UTP => UMP. UTP + H2O <=> UMP + Diphosphate (R00662, EC 3.6.1.9, 3.6.1.-). Catalysed by ectonucleotide pyrophosphatase/phosphodiesterase family member 1/3: ENPP3, ENPP1; putative bifunctional nucleoside triphosphate pyrophosphatase / methyltransferase: ASMTL.
* CTP => CMP. CTP + H2O <=> CMP + Diphosphate (R00515, EC 3.6.1.9, 3.6.1.-). Catalysed by ectonucleotide pyrophosphatase/phosphodiesterase family member 1/3: ENPP3, ENPP1; putative bifunctional nucleoside triphosphate pyrophosphatase / methyltransferase: ASMTL.
* CTP => CDP. CTP + H2O <=> CDP + Orthophosphate (R00569, EC 3.6.1.5). Catalysed by apyrase: 102048208, ENTPD8, ENTPD3, ENTPD1, 114016622.
* XTP => Xanthosine 5'-phosphate. XTP + H2O <=> Xanthosine 5'-phosphate + Diphosphate (R02720, EC 3.6.1.66). Catalysed by XTP/dITP diphosphohydrolase: ITPA (102047274).
* dIDP <=> dITP. ATP + dIDP <=> ADP + dITP (R03530, EC 2.7.4.6). Catalysed by nucleoside-diphosphate kinase: NME7, NME4, NME3, 102052517, NME6; adenylate/nucleoside-diphosphate kinase: AK9.
* dITP => 2'-Deoxyinosine 5'-phosphate. dITP + H2O <=> 2'-Deoxyinosine 5'-phosphate + Diphosphate (R03531, EC 3.6.1.66). Catalysed by XTP/dITP diphosphohydrolase: ITPA.
* 2'-Deoxyinosine 5'-phosphate => Deoxyinosine. 2'-Deoxyinosine 5'-phosphate + H2O <=> Deoxyinosine + Orthophosphate (R12958, EC 3.1.3.5, 3.1.3.89). Catalysed by 5'-nucleotidase: 102050433, NT5C2, NT5C1B, NT5C1A, NT5M, 102054275, NT5C; 5'-deoxynucleotidase: HDDC2; 5'-nucleotidase: NT5E.
* Deoxyinosine <=> Hypoxanthine. Deoxyinosine + Orthophosphate <=> Hypoxanthine + 2-Deoxy-D-ribose 1-phosphate (R02748, EC 2.4.2.1). Catalysed by purine-nucleoside phosphorylase: PNP.
* ITP => IDP. ITP + H2O <=> IDP + Orthophosphate (R00719, EC 3.6.1.5). Catalysed by apyrase: 102048208, ENTPD8, ENTPD3, ENTPD1, 114016622.
* IDP <=> ITP. ATP + IDP <=> ADP + ITP (R00722, EC 2.7.4.6). Catalysed by nucleoside-diphosphate kinase: NME7, NME4, NME3, 102052517, NME6; adenylate/nucleoside-diphosphate kinase: AK9.
* IDP => IMP. IDP + H2O <=> IMP + Orthophosphate (R00961, EC 3.6.1.5, 3.6.1.6). Catalysed by apyrase: 102048208, ENTPD8, ENTPD3, ENTPD1, 114016622; ectonucleoside triphosphate diphosphohydrolase 5/6: ENTPD6, ENTPD5; soluble calcium-activated nucleotidase 1: CANT1; ectonucleoside triphosphate diphosphohydrolase 4: ENTPD4.
* dAMP <=> dADP. ATP + dAMP <=> ADP + dADP (R01547, EC 2.7.4.3). Catalysed by adenylate kinase: AK7, AK4, AK2, AK5, AK1, AK8; adenylate kinase: AK6; adenylate/nucleoside-diphosphate kinase: AK9.
* dAMP => Deoxyadenosine. dAMP + H2O <=> Deoxyadenosine + Orthophosphate (R02088, EC 3.1.3.5, 3.1.3.89). Catalysed by 5'-nucleotidase: 102050433, NT5C2, NT5C1B, NT5C1A, NT5M, 102054275, NT5C; 5'-deoxynucleotidase: HDDC2; 5'-nucleotidase: NT5E.
* Deoxyadenosine => dAMP. ATP + Deoxyadenosine <=> ADP + dAMP (R02089, EC 2.7.1.76). Catalysed by deoxycitidine/deoxyadenosine/deoxyguanosine kinase: 102055990, DCK.
* Deoxyadenosine => Deoxyinosine. Deoxyadenosine + H2O <=> Deoxyinosine + Ammonia (R02556, EC 3.5.4.4). Catalysed by adenosine deaminase: ADA; adenosine deaminase CECR1: ADA2.
* Deoxyadenosine <=> Adenine. Deoxyadenosine + Orthophosphate <=> Adenine + 2-Deoxy-D-ribose 1-phosphate (R02557, EC 2.4.2.1). Catalysed by purine-nucleoside phosphorylase: PNP.

The pathway described above: Nucleotide metabolism - Falco cherrug (Saker falcon)
KEGG pathway fch01232
Class: Pathway map

## Modules complete in this genome
* Adenine ribonucleotide biosynthesis, IMP => ADP,ATP (M00049)
* Guanine ribonucleotide biosynthesis, IMP => GDP,GTP (M00050)
* Pyrimidine ribonucleotide biosynthesis, UMP => UDP/UTP,CDP/CTP (M00052)
* Deoxyribonucleotide biosynthesis, ADP/GDP/CDP/UDP => dATP/dGTP/dCTP/dUTP (M00053)
* Pyrimidine deoxyribonucleotide biosynthesis, UDP => dTTP (M00938)
* Guanine ribonucleotide degradation, GMP => Urate (M00959)
* Adenine ribonucleotide degradation, AMP => Urate (M00958)
